One subsystem of Gut microbiome atlas model msp_0168, a genome-scale metabolic model of Firmicutes bacterium CAG:194 (metagenomic species pangenome msp_0168): 3 reactions.
The model file names no subsystems; reactions are grouped by the subsystem or pathway that their identifiers have in BiGG, VMH, KEGG or MetaCyc, so a group may be only a fragment of its pathway.

1. (S)-3-Hydroxy-3-methylglutaryl-CoA acetoacetate-lyase, EC 4.1.3.4
   HMG-CoA <-> Acetyl-CoA + Acetoacetate  (cytosol)

2. Succinyl-CoA:3-oxo-acid CoA-transferase, EC 2.8.3.5
   Succinyl-CoA + Acetoacetate <-> Succinate + Acetoacetyl-CoA  (cytosol)

3. (R)-3-Hydroxybutanoate:NAD+ oxidoreductase, EC 1.1.1.30
   NAD + (R)-3-Hydroxybutanoate <-> NADH + H+ + Acetoacetate  (cytosol)

Subsystem: Synthesis and degradation of ketone bodies